EMBL GEMs Prevotella amnii DSM 23384 JCM 14753: Glutamate metabolism
Organism: Prevotella amnii DSM 23384 JCM 14753
3 reactions and 3 genes.
The model file names no subsystems; reactions are grouped by the subsystem or pathway that their identifiers have in BiGG, VMH, KEGG or MetaCyc, so a group may be only a fragment of its pathway.

1. Glutamine synthetase, EC 6.3.1.2
   ATP + L-Glutamate + Ammonium => ADP + L-Glutamine + H+ + Phosphate  (cytosol)
   Genes: WP_008450838.1 or WP_019036300.1

2. Glutamate dehydrogenase  NAD, EC 1.4.1.4
   L-Glutamate + H2O + NAD+ => 2-Oxoglutarate + H+ + NADH + Ammonium  (cytosol)
   Genes: WP_008446709.1

3. Glutamate dehydrogenase (NADP), EC 1.4.1.4
   L-Glutamate + H2O + NADP+ <=> 2-Oxoglutarate + H+ + NADPH + Ammonium  (cytosol)
   Genes: WP_008446709.1

Genes: WP_008450838.1, WP_019036300.1, WP_008446709.1